Fatty acid biosynthesis in Mycobacterium tuberculosis UT205
Subsystem of Path2Models BMID000000142396, a genome-scale metabolic model of Mycobacterium tuberculosis UT205. It holds 47 reactions and 13 genes.
The model assigns no subsystems; reactions are grouped by the KEGG pathway of their KEGG reaction, so a group may be only a fragment of its pathway. Arrows are two-way because the pipeline did not curate directions.

- Oleoyl-[acyl-carrier protein] + 2 H2O + an oxidized electron acceptor <-> Octadecanoyl-[acyl-carrier protein] + AH2 + dioxygen in the intracellular. Acyl-[acyl-carrier-protein],hydrogen-donor:oxygen oxidoreductase (EC 1.14.19.2), encoded by UDA_0824c or UDA_1094.
- H(+) + NADH(2-) + (2E)-Octadecenoyl-[acp] <-> Octadecanoyl-[acyl-carrier protein] + NAD(+) in the intracellular. R07765 (EC 1.3.1.93), encoded by UDA_2524c.
- stearate + holo-[acyl-carrier protein] <-> Octadecanoyl-[acyl-carrier protein] + H2O in the intracellular. R08163 (EC 3.1.2.14), encoded by UDA_2524c.
- H(+) + NADH(2-) + But-2-enoyl-[acyl-carrier protein] <-> Butyryl-[acp] + NAD(+) in the intracellular. Butyryl-[acyl-carrier protein]:malonyl-CoA C-acyltransferase(decarboxylating, oxoacyl- and enoyl-reducing) (EC 1.3.1.9, 2.3.1.86), encoded by UDA_2524c.
- CO(2) + 3-Oxohexanoyl-[acp] + holo-[acyl-carrier protein] <-> carboxyacetyl-[acyl-carrier protein] + Butyryl-[acp] in the intracellular. butyryl-[acyl-carrier protein]:malonyl-[acyl-carrier-protein] C-acyltransferase (decarboxylating) (EC 2.3.1.179, 2.3.1.180, 2.3.1.41, 2.3.1.85, 2.3.1.86), encoded by UDA_2524c.
- H(+) + But-2-enoyl-[acyl-carrier protein] + NADPH <-> Butyryl-[acp] + NADP(+) in the intracellular. Butyryl-[acyl-carrier protein]:malonyl-CoA C-acyltransferase(decarboxylating, oxoacyl- and enoyl-reducing and thioester-hydrolysing) (EC 1.3.1.10), encoded by UDA_2524c.
- H(+) + 3-Oxostearoyl-[acp] + NADPH <-> 3-Hydroxyoctadecanoyl-[acp] + NADP(+) in the intracellular. R07763 (EC 1.1.1.100), encoded by UDA_0242c or UDA_1350 or UDA_3502c or UDA_3559c or UDA_2524c.
- H2O + (2E)-Octadecenoyl-[acp] <-> 3-Hydroxyoctadecanoyl-[acp] in the intracellular. R07764 (EC 4.2.1.134), encoded by UDA_2524c.
- H(+) + 3-oxopalmitoyl-[acyl-carrier protein] + NADPH <-> (3R)-3-Hydroxypalmitoyl-[acyl-carrier protein] + NADP(+) in the intracellular. (3R)-3-Hydroxypalmitoyl-[acyl-carrier-protein]:NADP+ oxidoreductase (EC 1.1.1.100, 2.3.1.85, 2.3.1.86), encoded by UDA_0242c or UDA_1350 or UDA_3502c or UDA_3559c or UDA_2524c.
- H2O + trans-Hexadec-2-enoyl-[acp] <-> (3R)-3-Hydroxypalmitoyl-[acyl-carrier protein] in the intracellular. (3R)-3-Hydroxypalmitoyl-[acyl-carrier-protein] hydro-lyase (EC 2.3.1.85, 2.3.1.86, 4.2.1.59, 4.2.1.61), encoded by UDA_2524c.
- H(+) + 3-Oxotetradecanoyl-[acp] + NADPH <-> (3R)-3-Hydroxytetradecanoyl-[acyl-carrier protein] + NADP(+) in the intracellular. (3R)-3-Hydroxytetradecanoyl-[acyl-carrier-protein]:NADP+ oxidoreductase (EC 1.1.1.100, 2.3.1.85, 2.3.1.86), encoded by UDA_0242c or UDA_1350 or UDA_3502c or UDA_3559c or UDA_2524c.
- H2O + trans-Tetradec-2-enoyl-[acp] <-> (3R)-3-Hydroxytetradecanoyl-[acyl-carrier protein] in the intracellular. (3R)-3-Hydroxypalmitoyl-[acyl-carrier-protein] hydro-lyase (EC 2.3.1.85, 2.3.1.86, 4.2.1.59, 4.2.1.61), encoded by UDA_2524c.
- H(+) + 3-Oxododecanoyl-[acp] + NADPH <-> (R)-3-Hydroxydodecanoyl-[acp] + NADP(+) in the intracellular. (3R)-3-Hydroxydodecanoyl-[acyl-carrier-protein]:NADP+ oxidoreductase (EC 1.1.1.100, 2.3.1.85, 2.3.1.86), encoded by UDA_0242c or UDA_1350 or UDA_3502c or UDA_3559c or UDA_2524c.
- H2O + trans-Dodec-2-enoyl-[acp] <-> (R)-3-Hydroxydodecanoyl-[acp] in the intracellular. (3R)-3-Hydroxybutanoyl-[acyl-carrier-protein] hydro-lyase (EC 2.3.1.85, 2.3.1.86, 4.2.1.58, 4.2.1.59, 4.2.1.60, 4.2.1.61), encoded by UDA_2524c.
- H(+) + 3-Oxodecanoyl-[acp] + NADPH <-> (3R)-3-Hydroxydecanoyl-[acyl-carrier protein] + NADP(+) in the intracellular. (3R)-3-Hydroxydecanoyl-[acyl-carrier-protein]:NADP+ oxidoreductase (EC 1.1.1.100, 2.3.1.85, 2.3.1.86), encoded by UDA_0242c or UDA_1350 or UDA_3502c or UDA_3559c or UDA_2524c.
- H2O + trans-Dec-2-enoyl-[acp] <-> (3R)-3-Hydroxydecanoyl-[acyl-carrier protein] in the intracellular. (3R)-3-Hydroxybutanoyl-[acyl-carrier-protein] hydro-lyase (EC 2.3.1.85, 2.3.1.86, 4.2.1.58, 4.2.1.59, 4.2.1.60, 4.2.1.61), encoded by UDA_2524c.
- H(+) + 3-Oxooctanoyl-[acp] + NADPH <-> (3R)-3-Hydroxyoctanoyl-[acyl-carrier protein] + NADP(+) in the intracellular. (3R)-3-Hydroxyoctanoyl-[acyl-carrier-protein]:NADP+ oxidoreductase (EC 1.1.1.100, 2.3.1.85, 2.3.1.86), encoded by UDA_0242c or UDA_1350 or UDA_3502c or UDA_3559c or UDA_2524c.
- H2O + trans-Oct-2-enoyl-[acp] <-> (3R)-3-Hydroxyoctanoyl-[acyl-carrier protein] in the intracellular. (3R)-3-Hydroxybutanoyl-[acyl-carrier-protein] hydro-lyase (EC 2.3.1.85, 2.3.1.86, 4.2.1.58, 4.2.1.59, 4.2.1.61), encoded by UDA_2524c.
- H(+) + 3-Oxohexanoyl-[acp] + NADPH <-> (R)-3-Hydroxyhexanoyl-[acp] + NADP(+) in the intracellular. (3R)-3-Hydroxyhexanoyl-[acyl-carrier-protein]:NADP+ oxidoreductase (EC 1.1.1.100, 2.3.1.85, 2.3.1.86), encoded by UDA_0242c or UDA_1350 or UDA_3502c or UDA_3559c or UDA_2524c.
- H2O + trans-Hex-2-enoyl-[acp] <-> (R)-3-Hydroxyhexanoyl-[acp] in the intracellular. (3R)-3-Hydroxybutanoyl-[acyl-carrier-protein] hydro-lyase (EC 2.3.1.85, 2.3.1.86, 4.2.1.58, 4.2.1.59), encoded by UDA_2524c.
- H(+) + acetoacetyl-[acyl-carrier protein] + NADPH <-> NADP(+) + (3R)-3-Hydroxybutanoyl-[acyl-carrier protein] in the intracellular. (3R)-3-Hydroxybutanoyl-[acyl-carrier protein]:NADP+ oxidoreductase (EC 1.1.1.100, 2.3.1.85, 2.3.1.86), encoded by UDA_0242c or UDA_1350 or UDA_3502c or UDA_3559c or UDA_2524c.
- H2O + But-2-enoyl-[acyl-carrier protein] <-> (3R)-3-Hydroxybutanoyl-[acyl-carrier protein] in the intracellular. (3R)-3-Hydroxybutanoyl-[acyl-carrier-protein] hydro-lyase (EC 4.2.1.58, 4.2.1.59), encoded by UDA_2524c.
- H(+) + trans-Hexadec-2-enoyl-[acp] + NADPH <-> NADP(+) + palmitoyl-[acyl-carrier protein] in the intracellular. Hexadecanoyl-[acyl-carrier protein:malonyl-CoA C-acyltransferase(decarboxylating, oxoacyl- and enoyl-reducing and thioester-hydrolysing) (EC 1.3.1.10, 2.3.1.85), encoded by UDA_2524c.
- 2 H2O + an oxidized electron acceptor + Hexadecenoyl-[acyl-carrier protein] <-> AH2 + dioxygen + palmitoyl-[acyl-carrier protein] in the intracellular. R08161 (EC 1.14.19.2), encoded by UDA_0824c or UDA_1094.
- H(+) + NADH(2-) + trans-Hexadec-2-enoyl-[acp] <-> NAD(+) + palmitoyl-[acyl-carrier protein] in the intracellular. Hexadecanoyl-[acyl-carrier protein]:malonyl-CoA C-acyltransferase(decarboxylating, oxoacyl- and enoyl-reducing) (EC 1.3.1.9, 2.3.1.86), encoded by UDA_2524c.
- CO(2) + 3-Oxostearoyl-[acp] + holo-[acyl-carrier protein] <-> carboxyacetyl-[acyl-carrier protein] + palmitoyl-[acyl-carrier protein] in the intracellular. R07762 (EC 2.3.1.179, 2.3.1.199, 2.3.1.41), encoded by UDA_2524c.
- H2O + palmitoyl-[acyl-carrier protein] <-> H(+) + palmitate + holo-[acyl-carrier protein] in the intracellular. Oleoyl-[acyl-carrier protein] hydrolase (EC 2.3.1.85, 3.1.2.14), encoded by UDA_2524c.
- CoA + carboxyacetyl-[acyl-carrier protein] <-> malonyl-CoA(5-) + holo-[acyl-carrier protein] in the intracellular. Malonyl-CoA:[acyl-carrier-protein] S-malonyltransferase (EC 2.3.1.0, 2.3.1.39, 2.3.1.85, 2.3.1.86), encoded by UDA_0649 or UDA_2243.
- CoA + acetyl-[acyl-carrier protein] <-> acetyl-CoA(4-) + holo-[acyl-carrier protein] in the intracellular. acetyl-CoA:[acyl-carrier-protein] S-acetyltransferase (EC 2.3.1.179, 2.3.1.180, 2.3.1.38, 2.3.1.41, 2.3.1.85, 2.3.1.86), encoded by UDA_2524c.
- acetyl-[acyl-carrier protein] + carboxyacetyl-[acyl-carrier protein] <-> acetoacetyl-[acyl-carrier protein] + CO(2) + holo-[acyl-carrier protein] in the intracellular. Acyl-[acyl-carrier-protein]:malonyl-[acyl-carrier-protein] C-acyltransferase (decarboxylating) (EC 2.3.1.179, 2.3.1.180, 2.3.1.41, 2.3.1.85, 2.3.1.86), encoded by UDA_2524c.
- CO(2) + 3-Oxooctanoyl-[acp] + holo-[acyl-carrier protein] <-> carboxyacetyl-[acyl-carrier protein] + Hexanoyl-[acp] in the intracellular. hexanoyl-[acyl-carrier protein]:malonyl-[acyl-carrier-protein] C-acyltransferase (decarboxylating) (EC 2.3.1.179, 2.3.1.180, 2.3.1.41, 2.3.1.85, 2.3.1.86), encoded by UDA_2524c.
- H(+) + NADH(2-) + trans-Hex-2-enoyl-[acp] <-> Hexanoyl-[acp] + NAD(+) in the intracellular. Hexanoyl-[acyl-carrier protein]:malonyl-CoA C-acyltransferase(decarboxylating, oxoacyl- and enoyl-reducing) (EC 1.3.1.9, 2.3.1.86), encoded by UDA_2524c.
- H(+) + trans-Hex-2-enoyl-[acp] + NADPH <-> Hexanoyl-[acp] + NADP(+) in the intracellular. Hexanoyl-[acyl-carrier protein]:oxoacyl- and enoyl-reducing and thioester-hydrolysing) (EC 1.3.1.10, 2.3.1.85), encoded by UDA_2524c.
- H(+) + trans-Tetradec-2-enoyl-[acp] + NADPH <-> NADP(+) + myristoyl-[acyl-carrier protein] in the intracellular. Tetradecanoyl-[acyl-carrier protein]:malonyl-CoA C-acyltransferase(decarboxylating, oxoacyl- and enoyl-reducing and thioester-hydrolysing) (EC 1.3.1.10, 2.3.1.85), encoded by UDA_2524c.
- CO(2) + 3-oxopalmitoyl-[acyl-carrier protein] + holo-[acyl-carrier protein] <-> carboxyacetyl-[acyl-carrier protein] + myristoyl-[acyl-carrier protein] in the intracellular. Tetradecanoyl-[acyl-carrier protein]:malonyl-[acyl-carrier-protein] C-acyltransferase (decarboxylating) (EC 2.3.1.179, 2.3.1.180, 2.3.1.41, 2.3.1.85, 2.3.1.86), encoded by UDA_2524c.
- CO(2) + 3-Oxodecanoyl-[acp] + holo-[acyl-carrier protein] <-> carboxyacetyl-[acyl-carrier protein] + octanoyl-[acyl-carrier protein] in the intracellular. Octanoyl-[acyl-carrier protein]:malonyl-[acyl-carrier-protein] C-acyltransferase (decarboxylating) (EC 2.3.1.179, 2.3.1.180, 2.3.1.41, 2.3.1.85, 2.3.1.86), encoded by UDA_2524c.
- CO(2) + 3-Oxododecanoyl-[acp] + holo-[acyl-carrier protein] <-> decanoyl-[acyl-carrier protein] + carboxyacetyl-[acyl-carrier protein] in the intracellular. Decanoyl-[acyl-carrier protein]:malonyl-[acyl-carrier-protein] C-acyltransferase (decarboxylating) (EC 2.3.1.179, 2.3.1.180, 2.3.1.41, 2.3.1.85, 2.3.1.86), encoded by UDA_2524c.
- H(+) + NADH(2-) + trans-Dec-2-enoyl-[acp] <-> decanoyl-[acyl-carrier protein] + NAD(+) in the intracellular. Decanoyl-[acyl-carrier protein]:malonyl-CoA C-acyltransferase(decarboxylating, oxoacyl- and enoyl-reducing) (EC 1.3.1.9, 2.3.1.86), encoded by UDA_2524c.
- H(+) + trans-Dec-2-enoyl-[acp] + NADPH <-> decanoyl-[acyl-carrier protein] + NADP(+) in the intracellular. Decanoyl-[acyl-carrier protein]:malonyl-CoA C-acyltransferase(decarboxylating, oxoacyl- and enoyl-reducing and thioester-hydrolysing) (EC 1.3.1.10, 2.3.1.85), encoded by UDA_2524c.
- H(+) + trans-Dodec-2-enoyl-[acp] + NADPH <-> NADP(+) + a dodecanoyl-[acp] in the intracellular. Dodecanoyl-[acyl-carrier protein]: malonyl-CoA C-acyltransferase(decarboxylating, oxoacyl- and enoyl-reducing and thioester-hydrolysing) (EC 1.3.1.10, 2.3.1.85), encoded by UDA_2524c.
- CO(2) + 3-Oxotetradecanoyl-[acp] + holo-[acyl-carrier protein] <-> carboxyacetyl-[acyl-carrier protein] + a dodecanoyl-[acp] in the intracellular. dodecanoyl-[acyl-carrier-protein]:malonyl-[acyl-carrier-protein] C-acyltransferase (decarboxylating) (EC 2.3.1.179, 2.3.1.180, 2.3.1.41, 2.3.1.85, 2.3.1.86), encoded by UDA_2524c.
- H(+) + NADH(2-) + trans-Dodec-2-enoyl-[acp] <-> a dodecanoyl-[acp] + NAD(+) in the intracellular. Dodecanoyl-[acyl-carrier protein]:malonyl-CoA C-acyltransferase(decarboxylating, oxoacyl- and enoyl-reducing) (EC 1.3.1.9, 2.3.1.86), encoded by UDA_2524c.
- H(+) + NADH(2-) + trans-Oct-2-enoyl-[acp] <-> NAD(+) + octanoyl-[acyl-carrier protein] in the intracellular. Octanoyl-[acyl-carrier protein]:malonyl-CoA C-acyltransferase(decarboxylating, oxoacyl- and enoyl-reducing) (EC 1.3.1.9, 2.3.1.86), encoded by UDA_2524c.
- H(+) + NADH(2-) + trans-Tetradec-2-enoyl-[acp] <-> myristoyl-[acyl-carrier protein] + NAD(+) in the intracellular. Tetradecanoyl-[acyl-carrier protein]:malonyl-CoA C-acyltransferase(decarboxylating, oxoacyl- and enoyl-reducing) (EC 1.3.1.9, 2.3.1.86), encoded by UDA_2524c.
- H(+) + trans-Oct-2-enoyl-[acp] + NADPH <-> NADP(+) + octanoyl-[acyl-carrier protein] in the intracellular. Octanoyl-[acyl-carrier protein]:malonyl-CoA C-acyltransferase(decarboxylating, oxoacyl- and enoyl-reducing and thioester-hydrolysing) (EC 1.3.1.10, 2.3.1.85), encoded by UDA_2524c.
- H(+) + malonyl-CoA(5-) + ADP + phosphate <-> acetyl-CoA(4-) + ATP + bicarbonate in the intracellular. Acetyl-CoA:carbon-dioxide ligase (ADP-forming) (EC 6.4.1.2), encoded by UDA_0904c or UDA_2501c or UDA_3285.
- diphosphate(3-) + AMP + palmitoyl-CoA <-> palmitate + CoA + ATP in the intracellular. Palmitate:CoA ligase (AMP-forming) (EC 6.2.1.12, 6.2.1.3), encoded by UDA_2187.